Organism: Homo sapiens
Category: Metabolic

Description
A triglyceride (TG, triacylglycerol, TAG, or triacylglyceride) is an ester derived from glycerol and three fatty acids. Triglycerides are the main constituents of body fat in humans and other animals, as well as vegetable fat. They are also present in the blood to enable the bidirectional transference of adipose fat and blood glucose from the liver, and are a major component of human skin oils. (Wikipedia) De novo biosynthesis of triglycerides is also known as the phosphatidic acid pathway, and it is mainly associated with the liver and adipose tissue. All membrane-localized enzymes are coloured dark green in the image. First, dihydroxyacetone phosphate (or glycerone phosphate) from glycolysis is used by the cytosolic enzyme glycerol-3-phosphate dehydrogenase [NAD(+)] to synthesize sn-glycerol 3-phosphate. Second, the mitochondrial outer membrane enzyme glycerol-3-phosphate acyltransferase esterifies an acyl-group to the sn-1 position of sn-glycerol 3-phosphate to form 1-acyl-sn-glycerol 3-phosphate (lysophosphatidic acid or LPA). The next three steps are localized to the endoplasmic reticulum membrane. The enzyme 1-acyl-sn-glycerol-3-phosphate acyltransferase converts LPA into phosphatidic acid (1,2-diacyl-sn-glycerol 3-phosphate) by esterifying an acyl-group to the sn-2 position of the glycerol backbone. Next, magnesium-dependent phosphatidate phosphatase catalyzes the conversion of phosphatidic acid into diacylglycerol. Last, the enzyme diacylglycerol O-acyltransferase synthesizes triacylglycerol from diacylglycerol and a fatty acyl-CoA.

Steps
1. NADH + Dihydroxyacetone phosphate + Hydrogen Ion => NAD + Glycerol 3-phosphate; enzyme: Glycerol-3-phosphate dehydrogenase [NAD(+)], cytoplasmic (GPD1)
2. Glycerol 3-phosphate + Erucoyl-CoA => Coenzyme A + LPA(22:1(13Z)/0:0); enzyme: Glycerol-3-phosphate acyltransferase 1, mitochondrial (GPAM)
3. LPA(22:1(13Z)/0:0) + Palmitoleyl-CoA => Coenzyme A + PA(22:1(13Z)/16:1(9Z)); enzyme: 1-acyl-sn-glycerol-3-phosphate acyltransferase alpha (AGPAT1)
4. Water + PA(22:1(13Z)/16:1(9Z)) => DG(22:1(13Z)/16:1(9Z)/0:0) + Phosphate; enzyme: Phosphatidate phosphatase LPIN1 (LPIN1)
5. Docosahexaenoyl-CoA + DG(22:1(13Z)/16:1(9Z)/0:0) => Coenzyme A + TG(22:1(13Z)/16:1(9Z)/22:6(4Z,7Z,10Z,13Z,16Z,19Z)); enzyme: Diacylglycerol O-acyltransferase 1 (DGAT1)

Linked pathways
Glycolysis via Dihydroxyacetone phosphate

Proteins
Glycerol-3-phosphate acyltransferase 1, mitochondrial (GPAM, Q9HCL2); Glycerol-3-phosphate dehydrogenase [NAD(+)], cytoplasmic (GPD1, P21695); 1-acyl-sn-glycerol-3-phosphate acyltransferase alpha (AGPAT1, Q99943); Diacylglycerol O-acyltransferase 1 (DGAT1, O75907); Phosphatidate phosphatase LPIN1 (LPIN1, Q14693)

Metabolites
Coenzyme A; DG(22:1(13Z)/16:1(9Z)/0:0); Dihydroxyacetone phosphate; Docosahexaenoyl-CoA; Erucoyl-CoA; Glycerol 3-phosphate; Hydrogen Ion; LPA(22:1(13Z)/0:0); NAD; NADH; PA(22:1(13Z)/16:1(9Z)); Palmitoleyl-CoA; Phosphate; TG(22:1(13Z)/16:1(9Z)/22:6(4Z,7Z,10Z,13Z,16Z,19Z)); Water

References
PMID 18238778, PMID 21873652, PMID 16214399, PMID 8944226, PMID 24549054, PMID 7772607, PMID 14702039, PMID 17974005

Pathway: De Novo Triacylglycerol Biosynthesis TG(22:1(13Z)/16:1(9Z)/22:6(4Z,7Z,10Z,13Z,16Z,19Z)) (SMP0023524, PW024399)